Starch and sucrose metabolism in an organism or community that the file does not name
Subsystem of M11_S154.asm1 (Gibbons-Lab/2023_cdiff_venturelli), a genome-scale metabolic model of an organism or community that the file does not name. It holds 8 reactions and 16 genes.
The model file names no subsystems; reactions are grouped by the subsystem or pathway that their identifiers have in BiGG, VMH, KEGG or MetaCyc, so a group may be only a fragment of its pathway.

- Cellobiose 6 phosphate C12H21O14P + H2O → D-Glucose 6-phosphate + D-Glucose + 2 H+ in the cytosol. 6PHBG_2, encoded by M11_S154_k141_122_76 or M11_S154_k141_49_234 or M11_S154_k141_49_44 or M11_S154_k141_49_50 or M11_S154_k141_49_79.
- H2O + Alpha,alpha'-Trehalose 6-phosphate ⇌ D-Fructose + D-Glucose 6-phosphate in the cytosol. Beta-fructofuranosidase, encoded by M11_S154_k141_39_44.
- H2O + Maltose 6'-phosphate ⇌ D-Glucose 6-phosphate + D-Glucose in the cytosol. Maltose 6  phosphate glucosidase (EC 3.2.1.122), encoded by M11_S154_k141_107_27 or M11_S154_k141_23_11 or M11_S154_k141_49_120 or M11_S154_k141_49_44.
- Cellobiose + H2O ⇌ 2 D-Glucose in the cytosol. Beta-glucosidase (EC 3.2.1.21, 3.2.1.74), encoded by M11_S154_k141_23_56.
- H2O + Sucrose 6-phosphate → Beta-D-fructose + D-Glucose 6-phosphate in the cytosol. FFSD_2, encoded by M11_S154_k141_102_17.
- H2O + Maltose → 2 D-Glucose in the cytosol. Alpha glucosidase (EC 3.2.1.20), encoded by M11_S154_k141_122_31 or M11_S154_k141_49_109.
- Maltose + Phosphate → Beta D Glucose 1 phosphate + D-Glucose in the cytosol. Maltose phosphorylase (EC 2.4.1.8), encoded by M11_S154_k141_131_69.
- Beta D Glucose 1 phosphate → D-Glucose 6-phosphate in the cytosol. PGMT_2, encoded by M11_S154_k141_131_68 or M11_S154_k141_49_46.

Genes: M11_S154_k141_122_76, M11_S154_k141_49_234, M11_S154_k141_49_44, M11_S154_k141_49_50, M11_S154_k141_49_79, M11_S154_k141_23_56, M11_S154_k141_39_44, M11_S154_k141_102_17, M11_S154_k141_107_27, M11_S154_k141_23_11, M11_S154_k141_49_120, M11_S154_k141_122_31, M11_S154_k141_49_109, M11_S154_k141_131_69, M11_S154_k141_131_68, M11_S154_k141_49_46